Path2Models BMID000000140553: Nitrogen metabolism
Organism: Bacillus megaterium (strain ATCC 12872 / QMB1551)
19 reactions and 33 genes.
The model assigns no subsystems; reactions are grouped by the KEGG pathway of their KEGG reaction, so a group may be only a fragment of its pathway. Arrows are two-way because the pipeline did not curate directions.

1. L-Glutamate:ammonia ligase (ADP-forming) (MNXR32767_i), EC 6.3.1.2
   H(+) + L-glutamine zwitterion + ADP + phosphate <=> NH4(+) + ATP + L-glutamate  (intracellular)
   Genes: BMQ_4099 or BMQ_0803 or MetaCyc_GHSY_4099_MONOMER

2. L-Glutamate:NADP+ oxidoreductase (transaminating) (MNXR31609_i), EC 1.4.1.13
   H(+) + 2-oxoglutarate + L-glutamine zwitterion + NADPH <=> NADP(+) + 2 L-glutamate  (intracellular)
   Genes: BMQ_2098 or BMQ_2099 or BMQ_4424 or BMQ_1397 or BMQ_2437 or BMQ_4354 or BMQ_pBM70022 or BMQ_0653 or MetaCyc_GHSY_2098_MONOMER or MetaCyc_GHSY_2099_MONOMER or MetaCyc_GHSY_4424_MONOMER

3. L-glutamate:NAD+ oxidoreductase (transaminating) (MNXR31608_i), EC 1.4.1.14
   H(+) + NADH(2-) + 2-oxoglutarate + L-glutamine zwitterion <=> NAD(+) + 2 L-glutamate  (intracellular)
   Genes: BMQ_2098 or BMQ_2099 or BMQ_4424 or BMQ_1397 or BMQ_2437 or BMQ_4354 or BMQ_pBM70022 or BMQ_0653

4. L-glutamate:NAD+ oxidoreductase (deaminating) (MNXR32818_i), EC 1.4.1.2, 1.4.1.3, 1.4.1.4
   H2O + NAD(+) + L-glutamate <=> H(+) + NADH(2-) + NH4(+) + 2-oxoglutarate  (intracellular)
   Genes: BMQ_2437 or BMQ_4354 or BMQ_pBM70022 or BMQ_1397 or BMQ_2098 or BMQ_2099 or BMQ_4424 or MetaCyc_GHSY_2437_MONOMER or MetaCyc_GHSY_4354_MONOMER

5. L-Glutamate:NADP+ oxidoreductase (deaminating) (MNXR33333_i), EC 1.4.1.13, 1.4.1.2, 1.4.1.3, 1.4.1.4
   H2O + NADP(+) + L-glutamate <=> H(+) + NH4(+) + 2-oxoglutarate + NADPH  (intracellular)
   Genes: BMQ_pBM70022 or BMQ_1397 or BMQ_2098 or BMQ_2099 or BMQ_2437 or BMQ_4354 or BMQ_4424 or MetaCyc_GHSY_5306_MONOMER or MetaCyc_GHSY_2098_MONOMER or MetaCyc_GHSY_2099_MONOMER or MetaCyc_GHSY_4424_MONOMER

6. NIRBD-RXN.c (MNXR55793_i), EC 1.6.6.-, 1.7.1.4
   5 H(+) + 3 NADH(2-) + nitrite <=> NH4(+) + 2 H2O + 3 NAD(+)  (intracellular)
   Genes: BMQ_0777 or BMQ_1153 or BMQ_1154

7. nitrite:NAD+ oxidoreductase (MNXR10236_i), EC 1.17.3.2, 1.7.1.1, 1.7.1.2
   H(+) + NADH(2-) + nitrate <=> nitrite + H2O + NAD(+)  (intracellular)
   Genes: BMQ_0778

8. nitrite:acceptor oxidoreductase (MNXR56726_i), EC 1.7.99.4
   nitrite + H2O + an oxidized electron acceptor <=> nitrate + AH2  (intracellular)
   Genes: BMQ_0778 or MetaCyc_GHSY_777_MONOMER or MetaCyc_GHSY_778_MONOMER

9. nitrite:ferredoxin oxidoreductase (MNXR7602_i), EC 1.7.7.2
   nitrite + 2 oxidized ferredoxin + H2O <=> 2 reduced ferredoxin + nitrate  (intracellular)
   Genes: BMQ_0778

10. reduced ferredoxin:dinitrogen oxidoreductase (ATP-hydrolysing) (MNXR56267_i), EC 1.18.6.1
   8 H(+) + 8 reduced ferredoxin + 16 H2O + 16 ATP + dinitrogen <=> 2 NH4(+) + 8 oxidized ferredoxin + 16 ADP + 16 phosphate + H2  (intracellular)
   Genes: BMQ_4880

11. Ammonia:ferredoxin oxidoreductase (MNXR56716_i), EC 1.7.7.1
   7 H(+) + nitrite + 6 reduced ferredoxin <=> NH4(+) + 6 oxidized ferredoxin + 2 H2O  (intracellular)
   Genes: BMQ_0777 or BMQ_1153 or BMQ_1154

12. Nitrite reductase (NAD(P)H) (MNXR55794_i), EC 1.7.1.4
   5 H(+) + nitrite + 3 NADPH <=> NH4(+) + 2 H2O + 3 NADP(+)  (intracellular)
   Genes: BMQ_0777 or BMQ_1153 or BMQ_1154 or MetaCyc_GHSY_1153_MONOMER or MetaCyc_GHSY_1154_MONOMER

13. nitrite:NADP+ oxidoreductase (MNXR6576_i), EC 1.7.1.1, 1.7.1.2, 1.7.1.3
   H(+) + nitrate + NADPH <=> nitrite + H2O + NADP(+)  (intracellular)
   Genes: BMQ_0778

14. nitrous-oxide:NADP+ oxidoreductase (MNXR9366_i), EC 1.7.1.14, 1.7.2.5
   H2O + NADP(+) + dinitrogen oxide <=> H(+) + 2 nitric oxide + NADPH  (intracellular)
   Genes: MetaCyc_GHSY_2166_MONOMER

15. ethylnitronate:oxygen 2-oxidoreductase (nitrite-forming) (MNXR59104_i), EC 1.13.12.16
   H(+) + nitrite + H2O + flavin mononucleotide + acetaldehyde <=> FMNH2 + nitroethane + dioxygen  (intracellular)
   Genes: BMQ_3626

16. ammonia:ferricytochrome-c oxidoreductase (MNXR16264_i), EC 1.7.2.2
   6 H(+) + nitrite + 6 ferrocytochrome c <=> NH4(+) + 2 H2O + 6 ferricytochrome c  (intracellular)
   Genes: BMQ_0777 or BMQ_1153 or BMQ_1154

17. Reduced flavodoxin:dinitrogen oxidoreductase (ATP-hydrolysing) (MNXR59798_i), EC 1.19.6.1
   H2O + ATP + 6 a reduced flavodoxin + dinitrogen <=> 2 NH4(+) + 6 an oxidized flavodoxin + ADP + phosphate  (intracellular)
   Genes: BMQ_4880

18. Nitrile aminohydrolase (MNXR14622_i), EC 3.5.5.1, 3.5.5.2, 3.5.5.5, 3.5.5.7
   2 H2O + a nitrile <=> NH4(+) + fatty acid anion  (intracellular)
   Genes: MetaCyc_GHSY_1309_MONOMER

19. carbonate hydro-lyase (carbon-dioxide-forming) (MNXR2856_i), EC 1.6.5.4, 4.2.1.1
   H(+) + bicarbonate <=> CO(2) + H2O  (intracellular)
   Genes: BMQ_2597 or BMQ_4874 or MetaCyc_GHSY_2597_MONOMER or MetaCyc_GHSY_4874_MONOMER